S4_minglc_871_04-11-2021 (andreas-wagner-uzh/community-assembly-2022): Vitamin B6 metabolism
Organism: an organism or community that the file does not name
5 reactions.
The model file names no subsystems; reactions are grouped by the subsystem or pathway that their identifiers have in BiGG, VMH, KEGG or MetaCyc, so a group may be only a fragment of its pathway.

1. rxn05116
   2-Amino-3-oxo-4-phosphonooxybutyrate → CO2 + 3-Amino-2-oxopropyl phosphate  (cytosol)

2. Pyridoxamine-5'-phosphate:oxygen oxidoreductase (deaminating)
   H2O + O2 + pyam5p → NH3 + Pyridoxal phosphate + H2O2  (cytosol)

3. Pyridoxamine-5'-phosphate:2-oxoglutarate aminotransferase
   2-Oxoglutarate + pyam5p ⇌ Pyridoxal phosphate + glu-D  (cytosol)

4. pyridoxamine:2-oxoglutarate aminotransferase
   2-Oxoglutarate + pydam ⇌ glu-D + pydx  (cytosol)

5. Pyridoxamine:oxygen oxidoreductase (deaminating)
   H2O + O2 + pydam ⇌ NH3 + H2O2 + pydx  (cytosol)